EMBL GEMs Scardovia inopinata JCM 12537: Anaplerotic Reactions
Organism: Scardovia inopinata JCM 12537
3 reactions and 3 genes.
The model file names no subsystems; reactions are grouped by the subsystem or pathway that their identifiers have in BiGG, VMH, KEGG or MetaCyc, so a group may be only a fragment of its pathway.

1. Inorganic diphosphatase, EC 3.6.1.1
   H2O + Diphosphate -> H+ + 2 Phosphate  (cytosol)
   Genes: WP_006292577.1 or WP_040590538.1

2. Inorganic triphosphatase, EC 3.6.1.25
   H2O + Inorganic triphosphate -> H+ + Phosphate + Diphosphate  (cytosol)
   Genes: WP_040590538.1

3. Phosphoenolpyruvate carboxylase, EC 4.1.1.31
   CO2 + H2O + Phosphoenolpyruvate -> H+ + Oxaloacetate + Phosphate  (cytosol)
   Genes: WP_006292551.1

Genes: WP_006292577.1, WP_040590538.1, WP_006292551.1